Gut microbiome atlas model msp_0007: genome-scale metabolic model of Bacteroides ovatus (metagenomic species pangenome msp_0007)
An automatically built model of a metagenomic species pangenome from the Human Gut Microbiome Atlas. It has no gene rules.

The model has 2251 reactions, 2112 metabolites and 0 genes. Metabolites by compartment: cytosol 1943, boundary 163, extracellular 5, extracellularC 1.
The model file names no subsystems; reactions are grouped by the subsystem or pathway that their identifiers have in BiGG, VMH, KEGG or MetaCyc, so a group may be only a fragment of its pathway.

Subsystems (reactions, genes):
- Reactions with no subsystem: 674, 0
- Transport: 177, 0
- Exchange and demand reactions: 154, 0
- Purine metabolism: 84, 0
- Pyrimidine metabolism: 52, 0
- Fatty acid biosynthesis: 49, 0
- Porphyrin and chlorophyll metabolism: 37, 0
- Amino sugar and nucleotide sugar metabolism: 31, 0
- Cysteine and methionine metabolism: 28, 0
- Glycine, serine and threonine metabolism: 28, 0
- Glycolysis / Gluconeogenesis: 27, 0
- Pentose and glucuronate interconversions: 27, 0
- Galactose metabolism: 25, 0
- Glycerophospholipid metabolism: 25, 0
- Nicotinate and nicotinamide metabolism: 24, 0
- Alanine, aspartate and glutamate metabolism: 24, 0
- Starch and sucrose metabolism: 23, 0
- Pentose phosphate pathway: 22, 0
- Arginine and proline metabolism: 21, 0
- Ubiquinone and other terpenoid-quinone biosynthesis: 20, 0
- Valine, leucine and isoleucine degradation: 20, 0
- Steroid hormone biosynthesis: 19, 0
- Phenylalanine, tyrosine and tryptophan biosynthesis: 18, 0
- Aminoacyl-tRNA biosynthesis: 18, 0
- Glyoxylate and dicarboxylate metabolism: 17, 0
- One carbon pool by folate: 17, 0
- Pyruvate metabolism: 16, 0
- Lysine biosynthesis: 16, 0
- Fructose and mannose metabolism: 16, 0
- Terpenoid backbone biosynthesis: 16, 0
- Fatty acid elongation: 16, 0
- Lipopolysaccharide biosynthesis: 16, 0
- Folate biosynthesis: 15, 0
- Vitamin B6 metabolism: 14, 0
- Valine, leucine and isoleucine biosynthesis: 14, 0
- Pantothenate and CoA biosynthesis: 13, 0
- Glycerolipid metabolism: 13, 0
- Histidine metabolism: 13, 0
- Fatty Acid Degradation: 12, 0
- Citrate cycle (TCA cycle): 12, 0
- Propanoate metabolism: 12, 0
- Drug metabolism - other enzymes: 12, 0
- Riboflavin metabolism: 11, 0
- Thiamine metabolism: 11, 0
- Butanoate metabolism: 10, 0
- Phenylalanine metabolism: 10, 0
- Glutathione metabolism: 9, 0
- Methane metabolism: 9, 0
- Phenylpropanoid biosynthesis: 9, 0
- Peptidoglycan biosynthesis: 9, 0
- Nitrogen metabolism: 8, 0
- Streptomycin biosynthesis: 8, 0
- Lysine degradation: 8, 0
- Sulfur metabolism: 8, 0
- Carotenoid biosynthesis: 8, 0
- Primary bile acid biosynthesis: 8, 0
- Benzoate degradation: 7, 0
- Tryptophan metabolism: 7, 0
- Sphingolipid metabolism: 7, 0
- Biosynthesis of unsaturated fatty acids: 7, 0
- Tropane, piperidine and pyridine alkaloid biosynthesis: 6, 0
- Phosphonate and phosphinate metabolism: 6, 0
- Cyanoamino acid metabolism: 6, 0
- Biotin metabolism: 6, 0
- Tyrosine metabolism: 6, 0
- Aminobenzoate degradation: 6, 0
- Ascorbate and aldarate metabolism: 6, 0
- Chlorocyclohexane and chlorobenzene degradation: 6, 0
- alpha-Linolenic acid metabolism: 6, 0
- Inositol phosphate metabolism: 5, 0
- Selenocompound metabolism: 5, 0
- Taurine and hypotaurine metabolism: 4, 0
- D-Glutamine and D-glutamate metabolism: 4, 0
- beta-Alanine metabolism: 4, 0
- Arachidonic acid metabolism: 4, 0
- Ether lipid metabolism: 4, 0
- Xylene degradation: 4, 0
- Lipoic acid metabolism: 4, 0
- Synthesis and degradation of ketone bodies: 3, 0
- Carbon fixation in photosynthetic organisms: 3, 0
- Retinol metabolism: 3, 0
- C5-Branched dibasic acid metabolism: 3, 0
- Polyketide sugar unit biosynthesis: 3, 0
- Chloroalkane and chloroalkene degradation: 3, 0
- Nitrotoluene degradation: 3, 0
- Drug metabolism - cytochrome P450: 3, 0
- D-Alanine metabolism: 2, 0
- L-idonate degradation: 2, 0
- Penicillin and cephalosporin biosynthesis: 2, 0
- enterobacterial common antigen biosynthesis: 2, 0
- Styrene degradation: 2, 0
- Biosynthesis of 12-, 14- and 16-membered macrolides: 2, 0
- Butirosin and neomycin biosynthesis: 2, 0
- Caprolactam degradation: 2, 0
- Limonene and pinene degradation: 2, 0
- Naphthalene degradation: 2, 0
- Metabolism of xenobiotics by cytochrome P450: 2, 0
- adenosylcobalamin biosynthesis II (aerobic): 2, 0
- tetrahydropteridine recycling: 2, 0
- Glycosphingolipid biosynthesis - ganglio series: 2, 0
- Brassinosteroid biosynthesis: 2, 0
- Fluorobenzoate degradation: 2, 0
- superpathway of fatty acid biosynthesis II (plant): 2, 0
- (aminomethyl)phosphonate degradation: 1, 0
- nylon-6 oligomer degradation: 1, 0
- pyruvate fermentation to acetate and lactate I: 1, 0
- superoxide radicals degradation: 1, 0
- glucose and glucose-1-phosphate degradation: 1, 0
- Carbon fixation pathways in prokaryotes: 1, 0
- superpathway of chorismate metabolism: 1, 0
- S-methyl-5-thio-alpha-D-ribose 1-phosphate degradation II: 1, 0
- pentose phosphate pathway (oxidative branch) I: 1, 0
- sorbitol biosynthesis II: 1, 0
- beta-alanine biosynthesis II: 1, 0
- choline-O-sulfate degradation: 1, 0
- superpathway of (Kdo)2-lipid A biosynthesis: 1, 0
- succinoglycan biosynthesis: 1, 0
- D-arabinose degradation II: 1, 0
- 4-hydroxyphenylacetate degradation: 1, 0
- Toluene degradation: 1, 0
- sedoheptulose bisphosphate bypass: 1, 0
- homospermidine biosynthesis: 1, 0
- L-lysine biosynthesis I: 1, 0
- arachidonate metabolites biosynthesis: 1, 0
- glycocholate metabolism (bacteria): 1, 0
- phenylmercury acetate degradation: 1, 0
- methylglyoxal degradation VI: 1, 0
- L-cysteine degradation III: 1, 0
- superpathway of seleno-compound metabolism: 1, 0
- D-Arginine and D-ornithine metabolism: 1, 0
- di-homo-gamma-linolenate metabolites biosynthesis: 1, 0
- lactose degradation II: 1, 0
- Polycyclic aromatic hydrocarbon degradation: 1, 0
- Dioxin degradation: 1, 0
- poly(ribitol phosphate) wall teichoic acid biosynthesis I (B. subtilis): 1, 0
- unsaturated, even numbered fatty acid beta-oxidation: 1, 0
- Isoflavonoid biosynthesis: 1, 0
- Biosynthesis of ansamycins: 1, 0
- colanic acid building blocks biosynthesis: 1, 0
- formaldehyde oxidation II (glutathione-dependent): 1, 0
- glycine betaine biosynthesis IV (from glycine): 1, 0
- kojibiose degradation: 1, 0
- long-chain fatty acid activation: 1, 0
- N-Glycan biosynthesis: 1, 0
- S-adenosyl-L-methionine cycle I: 1, 0
- Salmonella enterica serotype O:4 O antigen biosynthesis (group B1): 1, 0
- arsenate detoxification I (glutaredoxin): 1, 0
- Steroid biosynthesis: 1, 0
- UREA CYCLE: 1, 0
- vancomycin resistance I: 1, 0
- Geraniol degradation: 1, 0
- superpathway of cytosolic glycolysis (plants), pyruvate dehydrogenase and TCA cycle: 1, 0
- palmitate biosynthesis I (animals and fungi): 1, 0
- superpathway of branched chain amino acid biosynthesis: 1, 0
- spermine and spermidine degradation I: 1, 0
- superpathway of phospholipid biosynthesis I (bacteria): 1, 0
- fructoselysine and psicoselysine degradation: 1, 0
- Flavone and flavonol biosynthesis: 1, 0
- 1,5-anhydrofructose degradation: 1, 0
- sulfide oxidation III (persulfide dioxygenase): 1, 0
- ketogluconate metabolism: 1, 0
- ATP biosynthesis: 1, 0
- L-leucine degradation I: 1, 0

Biomass reaction Biomass_Bacteria: 54.613 H2O + 59.98 ATP + 0.001787 NAD + 4.5e-05 NADH + 0.000335 NADPH + 0.000112 NADP + 0.000168 CoA + 0.01128 NH3 + 0.000223 FAD + 0.000223 Pyridoxal phosphate + 0.000223 S-Adenosyl-L-methionine + 0.000279 Acetyl-CoA + 0.2557 L-Glutamate + 0.000223 Heme + 0.003008 Mn2+ + 0.5953 Glycine + 0.003008 Zn2+ + 0.4991 L-Alanine + 0.2091 GTP + 0.3334 L-Lysine + 0.2342 L-Aspartate + 0.000223 GSH + 0.00376 Sulfate + 0.2874 L-Arginine + 0.1298 CTP + 0.2557 L-Glutamine + 0.2097 L-Serine + 0.000223 TPP + 0.003008 Cu2+ + 0.1493 L-Methionine + 0.1401 UTP + 0.004512 Ca2+ + 0.05523 L-Tryptophan + 0.18 L-Phenylalanine + 0.134 L-Tyrosine + 3.1e-05 Malonyl-CoA + 9.8e-05 Succinyl-CoA + 0.08899 L-Cysteine + 0.000223 Tetrahydrofolate + 0.004512 Cl- + 0.4378 L-Leucine + 0.02481 dATP + 0.03327 Putrescine + 0.0921 L-Histidine + 0.000223 5-10-Methylenetetrahydrofolate + 0.2148 L-Proline + 0.2342 L-Asparagine + 0.003008 Co2+ + 0.4119 L-Valine + 0.2465 L-Threonine + 0.000223 10-Formyltetrahydrofolate + 0.000223 Chorismate + 0.000223 Riboflavin + 0.02561 dGTP + 0.007519 Mg + 0.006744 Spermidine + 0.2823 L-Isoleucine + 0.000223 5-Methyltetrahydrofolate + 0.02561 dCTP + 0.02481 TTP + 0.000223 Siroheme + 5.5e-05 Bactoprenyl diphosphate + 0.006767 Fe2+ + 0.006767 fe3 + 0.001345 two linked disacharide tripeptide murein units (uncrosslinked, middle of chain) + 0.000605 two disacharide linked murein units, tripeptide crosslinked tetrapeptide (A2pm->D-ala) (middle of chain) + 0.005381 two linked disacharide tetrapeptide murein units (uncrosslinked, middle of chain) + 0.005448 two disacharide linked murein units, tetrapeptide corsslinked tetrapeptide (A2pm->D-ala) (middle of chain) + 0.000673 three disacharide linked murein units (tetrapeptide crosslinked tetrapeptide (A2pm->D-ala) & tetrapeptide corsslinked tetrapeptide (A2pm->D-ala)) (middle of chain) => 59.81 ADP + 58.8062 Phosphate + 0.7498 PPi + 59.81 H+ + Biomass